AGORA2 Treponema denticola ASLM: Reactions with no subsystem
Organism: Treponema denticola ASLM
5 reactions.

1. ATP synthase (four protons for one ATP), periplasmatic (ATPS4pp)
   ADP [cytosol] + 4 H+ [periplasm] + phosphate [cytosol] => ATP [cytosol] + H2O [cytosol] + 3 H+ [cytosol]

2. NADH dehydrogenase (ubiquinone-8 & 3.5 protons), periplasmatic (NADH6pp)
   4.5 H+ [cytosol] + NADH [cytosol] + Ubiquinone-8 [cytosol] => 3.5 H+ [periplasm] + NAD+ [cytosol] + Ubiquinol-8 [cytosol]

3. NADH dehydrogenase (menaquinone-8 & 2 protons), periplasmatic (NADH7pp)
   3 H+ [cytosol] + Menaquinone 8 [cytosol] + NADH [cytosol] => 2 H+ [periplasm] + Menaquinol 8 [cytosol] + NAD+ [cytosol]

4. NADH dehydrogenase (demethylmenaquinone-8 & 2.8 protons), periplasmatic (NADH8pp)
   2-Demethylmenaquinone 8 [cytosol] + 3.8 H+ [cytosol] + NADH [cytosol] => 2-Demethylmenaquinol 8 [cytosol] + 2.8 H+ [periplasm] + NAD+ [cytosol]

5. bio1
   0.0030965 10-Formyltetrahydrofolate + 0.0030965 2-Demethylmenaquinone 8 + 0.0030965 5-Methyltetrahydrofolate + 0.0030965 acyl carrier protein + 0.025011 Peptidoglycan polymer (n subunits) + 0.0030965 Adenosylcobalamin + 0.42793 L-alanine + 0.0030965 S-Adenosyl-L-methionine + 0.2467 L-arginine + 0.20083 L-asparagine + 0.20083 L-aspartate + 40.1102 ATP + 0.0030965 calcium(2+) + 0.0030965 Chloride + 0.010648 cardiolipin (tetraoctadecanoyl, n-C18:0) + 0.010648 cardiolipin (14-methyl-hexadecanoyl, anteiso-C17) + 0.010648 cardiolipin (15-methyl-hexadecanoyl, iso-C17) + 0.0030965 CoA + 0.0030965 Co2+ + 0.025011 core oligosaccharide lipid A + 0.084104 CTP + 0.0030965 Cu2+ + 0.076147 L-cysteine + 0.01974 dATP + 0.012305 dCTP + 0.012305 dGTP + DNA replication + 0.02504 dTDP-L-rhamnose + 0.01974 dTTP + 0.0030965 FAD + 0.0030965 Fe2+ + 0.0030965 Fe3+ + 0.21909 L-glutamine + 0.21909 L-glutamate + 0.50987 Glycine + 0.0030965 Reduced glutathione + 0.13541 GTP + 35.5403 H2O + 0.079264 L-histidine + 0.2418 L-isoleucine + 0.0030965 potassium + 0.02504 KDO(2)-lipid IV(A) with laurate + 0.37539 L-leucine + 0.28544 L-lysine + 0.1278 L-methionine + 0.0030965 magnesium + 0.0030965 Mn2+ + 0.0030965 Menaquinone 8 + 0.0030965 NAD+ + 0.0030965 NADP+ + 0.010648 phosphatidylethanolamine (dioctadecanoyl, n-C18:0) + 0.010648 Phosphatidylethanolamine (14-methyl-hexadecanoyl, anteiso-C17) + 0.010648 Phosphatidylethanolamine (15-methyl-hexadecanoyl, iso-C17) + 0.010648 Phosphatidylglycerol (dioctadecanoyl, n-C18:0) + 0.010648 Phosphatidylglycerol (14-methyl-hexadecanoyl, anteiso-C17) + 0.010648 Phosphatidylglycerol (15-methyl-hexadecanoyl, iso-C17) + 0.15452 L-phenylalanine + 0.0030965 Protoheme + 0.18435 L-proline + Protein biosynthesis + 0.0030965 Putrescine + 0.0030965 Pyridoxal 5-phosphate + 0.0030965 Ubiquinone-8 + 0.0030965 Riboflavin + RNA transcription + 0.17946 L-serine + 0.0030965 Siroheme + 0.0030965 sulfate + 0.0030965 Spermidine + 0.0030965 5,6,7,8-Tetrahydrofolate + 0.0030965 Thiamine diphosphate + 0.21107 L-threonine + 0.047202 L-tryptophan + 0.12068 L-tyrosine + 0.025011 Undecaprenyl diphosphate + 0.090832 UTP + 0.35223 L-valine + 0.0030965 Zinc => 0.025011 Peptidoglycan polymer (n-1 subunits) + 40 ADP + 0.0030965 apoprotein + Produced biomass + 0.0030965 Cobinamide + 0.0030965 5,6-Dimethylbenzimidazole + 40 H+ + 39.9969 phosphate + 0.48461 Diphosphate  (cytosol)